Cardiolipin Biosynthesis CL(i-15:0/17:0/21:0/i-24:0) (SMP0691546)

Organism: Rattus norvegicus
Category: Metabolite Pathway / Metabolic
Propagated by homology from SMP0237678

Summary
Cardiolipin (CL) is an important component of the inner mitochondrial membrane where it constitutes about 20% of the total lipid composition. It is essential for the optimal function of numerous enzymes that are involved in mitochondrial energy metabolism (Wikipedia). Cardiolipin biosynthesis occurs mainly in the mitochondria, but there also exists an alternative synthesis route for CDP-diacylglycerol that takes place in the endoplasmic reticulum. This second route may supplement this pathway. All membrane-localized enzymes are coloured dark green in the image. First, dihydroxyacetone phosphate (or glycerone phosphate) from glycolysis is used by the cytosolic enzyme glycerol-3-phosphate dehydrogenase [NAD(+)] to synthesize sn-glycerol 3-phosphate. Second, the mitochondrial outer membrane enzyme glycerol-3-phosphate acyltransferase esterifies an acyl-group to the sn-1 position of sn-glycerol 3-phosphate to form 1-acyl-sn-glycerol 3-phosphate (lysophosphatidic acid or LPA). Third, the enzyme 1-acyl-sn-glycerol-3-phosphate acyltransferase converts LPA into phosphatidic acid (PA or 1,2-diacyl-sn-glycerol 3-phosphate) by esterifying an acyl-group to the sn-2 position of the glycerol backbone. PA is then transferred to the inner mitochondrial membrane to continue cardiolipin synthesis. Fourth, magnesium-dependent phosphatidate cytidylyltransferase catalyzes the conversion of PA into CDP-diacylglycerol. Fifth, CDP-diacylglycerol--glycerol-3-phosphate 3-phosphatidyltransferase synthesizes phosphatidylglycerophosphate (PGP). Sixth, phosphatidylglycerophosphatase and protein-tyrosine phosphatase dephosphorylates PGP to form phosphatidylglycerol (PG). Last, cardiolipin synthase catalyzes the synthesis of cardiolipin by transferring a phosphatidyl group from a second CDP-diacylglycerol to PG. It requires a divalent metal cation cofactor.

References
PMID 15057822, PMID 22673903, PMID 15489334, PMID 15632090